Pyrimidine metabolism in Clostridium difficile (strain 630)
Subsystem of Path2Models BMID000000140656, a genome-scale metabolic model of Clostridium difficile (strain 630). It holds 69 reactions and 84 genes.
The model assigns no subsystems; reactions are grouped by the KEGG pathway of their KEGG reaction, so a group may be only a fragment of its pathway. Arrows are two-way because the pipeline did not curate directions.

1. ATP:UMP phosphotransferase, EC 2.7.4.14, 2.7.4.22, 2.7.4.25, 2.7.4.4
   UDP + ADP <=> ATP + UMP(2-)  (intracellular)
   Genes: CD630_21380 or CD630_18160 or MetaCyc_GJFE_2348_MONOMER or MetaCyc_GJFE_2005_MONOMER
   KEGG R00158

2. UMP:diphosphate phospho-alpha-D-ribosyltransferase, EC 2.4.2.9
   uracil + 5-phosphoribosyl diphosphate <=> diphosphate(3-) + UMP(2-)  (intracellular)
   Genes: CD630_25950 or CD630_34790 or MetaCyc_GJFE_2818_MONOMER or MetaCyc_GJFE_3737_MONOMER
   KEGG R00966

3. Orotidine-5'-phosphate:diphosphate phospho-alpha-D-ribosyl-transferase, EC 2.4.2.10
   orotate + 5-phosphoribosyl diphosphate <=> diphosphate(3-) + orotidine 5'-phosphate(3-)  (intracellular)
   Genes: CD630_01870 or MetaCyc_GJFE_299_MONOMER
   KEGG R01870

4. orotidine-5'-phosphate carboxy-lyase (UMP-forming), EC 4.1.1.23
   H(+) + orotidine 5'-phosphate(3-) <=> CO(2) + UMP(2-)  (intracellular)
   Genes: CD630_35920 or MetaCyc_GJFE_3858_MONOMER
   KEGG R00965

5. N-Carbamoyl-beta-alanine amidohydrolase, EC 3.5.1.6
   2 H(+) + H2O + N-carbamoyl-beta-alaninate <=> CO(2) + beta-alanine zwitterion + NH4(+)  (intracellular)
   Genes: MetaCyc_GJFE_611_MONOMER
   KEGG R00905

6. Cytidine aminohydrolase, EC 3.5.4.5
   H(+) + H2O + cytidine <=> NH4(+) + uridine  (intracellular)
   Genes: CD630_24380 or MetaCyc_GJFE_2653_MONOMER
   KEGG R01878

7. dCMP aminohydrolase, EC 3.5.4.12, 3.5.4.14
   H(+) + H2O + dCMP(2-) <=> NH4(+) + dUMP  (intracellular)
   Genes: CD630_18990 or CD630_34770
   KEGG R01663

8. 5,10-methylenetetrahydrofolate,NADPH:dUMP C-methyltransferase, EC 2.1.1.148
   H(+) + (6R)-5,10-methylenetetrahydrofolate + dUMP + NADPH <=> dTMP + NADP(+) + (6S)-5,6,7,8-tetrahydrofolate  (intracellular)
   Genes: CD630_00540 or MetaCyc_GJFE_108_MONOMER
   KEGG R06613

9. ATP:dTMP phosphotransferase, EC 2.7.4.12, 2.7.4.9
   dTDP + ADP <=> dTMP + ATP  (intracellular)
   Genes: CD630_35500 or MetaCyc_GJFE_3810_MONOMER
   KEGG R02094

10. 5,10-Methylenetetrahydrofolate:dUMP C-methyltransferase, EC 2.1.1.45
   (6R)-5,10-methylenetetrahydrofolate + dUMP <=> dTMP + dihydrofolate(2-)  (intracellular)
   KEGG R02101

11. ATP:thymidine 5'-phosphotransferase, EC 2.7.1.21
   H(+) + dTMP + ADP <=> ATP + thymidine  (intracellular)
   KEGG R01567

12. thymidine:phosphate deoxy-alpha-D-ribosyltransferase, EC 2.4.2.2, 2.4.2.4
   thymidine + phosphate <=> thymine + 2-deoxy-alpha-D-ribose 1-phosphate(2-)  (intracellular)
   Genes: MetaCyc_GJFE_1390_MONOMER
   KEGG R01570

13. deoxyuridine:orthophosphate 2-deoxy-D-ribosyltransferase, EC 2.4.2.1, 2.4.2.2, 2.4.2.23, 2.4.2.4
   2'-deoxyuridine + phosphate <=> uracil + 2-deoxy-alpha-D-ribose 1-phosphate(2-)  (intracellular)
   Genes: CD630_12240 or MetaCyc_GJFE_1390_MONOMER
   KEGG R02484

14. 5,6-Dihydrouracil:NADP+ oxidoreductase, EC 1.3.1.1, 1.3.1.2
   H(+) + uracil + NADPH <=> NADP(+) + 5,6-dihydrouracil  (intracellular)
   Genes: MetaCyc_GJFE_3420_MONOMER
   KEGG R00978

15. 5,6-Dihydrouracil amidohydrolase, EC 3.5.2.2
   H2O + 5,6-dihydrouracil <=> H(+) + N-carbamoyl-beta-alaninate  (intracellular)
   Genes: CD630_20830 or CD630_31780 or MetaCyc_GJFE_2291_MONOMER or MetaCyc_GJFE_3419_MONOMER
   KEGG R02269

16. NADPH:oxidized-thioredoxin oxidoreductase, EC 1.6.4.5, 1.8.1.9
   H(+) + thioredoxin disulfide + NADPH <=> thioredoxin + NADP(+)  (intracellular)
   Genes: CD630_16910 or CD630_21170 or CD630_23560 or MetaCyc_GJFE_1873_MONOMER or MetaCyc_GJFE_2326_MONOMER or MetaCyc_GJFE_2570_MONOMER
   KEGG R02016

17. 5,6-Dihydrothymine:NADP+ oxidoreductase, EC 1.3.1.2
   H(+) + thymine + NADPH <=> NADP(+) + 5,6-dihydrothymine  (intracellular)
   Genes: MetaCyc_GJFE_3420_MONOMER
   KEGG R01415

18. 5,6-Dihydrothymine amidohydrolase, EC 3.5.2.2
   H2O + 5,6-dihydrothymine <=> H(+) + 3-ureido-isobutyrate  (intracellular)
   Genes: CD630_20830 or CD630_31780 or MetaCyc_GJFE_2291_MONOMER or MetaCyc_GJFE_3419_MONOMER
   KEGG R03055

19. 2'-Deoxyuridine 5'-diphosphate:oxidized-thioredoxin 2'-oxidoreductase, EC 1.17.4.1
   thioredoxin + UDP <=> thioredoxin disulfide + H2O + dUDP  (intracellular)
   Genes: CD630_12610 or CD630_29940 or CD630_29950 or MetaCyc_GJFE_3229_MONOMER or MetaCyc_GJFE_3230_MONOMER
   KEGG R02018

20. dUTP:uridine 5'-phosphotransferase, EC 2.7.1.48
   2 H(+) + dUDP + UMP(2-) <=> uridine + dUTP(3-)  (intracellular)
   Genes: CD630_05570
   KEGG R02332

21. dUTP:cytidine 5'-phosphotransferase, EC 2.7.1.48
   2 H(+) + CMP + dUDP <=> cytidine + dUTP(3-)  (intracellular)
   Genes: CD630_05570
   KEGG R02372

22. ATP:cytidine 5'-phosphotransferase, EC 2.7.1.-, 2.7.1.48, 2.7.1.76
   H(+) + CMP + ADP <=> ATP + cytidine  (intracellular)
   Genes: CD630_05570
   KEGG R00513

23. UTP:cytidine 5'-phosphotransferase, EC 2.7.1.48
   2 H(+) + UDP + CMP <=> UTP (3-) + cytidine  (intracellular)
   Genes: CD630_05570
   KEGG R00516

24. GTP:cytidine 5'-phosphotransferase, EC 2.7.1.-, 2.7.1.48
   H(+) + cytidine + GTP <=> H(+) + GDP(2-) + CMP  (intracellular)
   Genes: CD630_05570
   KEGG R00517

25. GTP:uridine 5'-phosphotransferase, EC 2.7.1.48
   H(+) + uridine + GTP <=> H(+) + GDP(2-) + UMP(2-)  (intracellular)
   Genes: CD630_05570 or MetaCyc_GJFE_690_MONOMER
   KEGG R00968

26. ATP:uridine 5'-phosphotransferase, EC 2.7.1.48
   H(+) + ADP + UMP(2-) <=> uridine + ATP  (intracellular)
   Genes: CD630_05570 or MetaCyc_GJFE_690_MONOMER
   KEGG R00964

27. UTP:uridine 5'-phosphotransferase, EC 2.7.1.48
   2 H(+) + UDP + UMP(2-) <=> UTP (3-) + uridine  (intracellular)
   Genes: CD630_05570
   KEGG R00967

28. ITP:uridine 5'-phosphotransferase, EC 2.7.1.48
   2 H(+) + UMP(2-) + IDP <=> uridine + ITP(3-)  (intracellular)
   Genes: CD630_05570
   KEGG R00970

29. ITP:cytidine 5'-phosphotransferase, EC 2.7.1.48
   2 H(+) + CMP + IDP <=> cytidine + ITP(3-)  (intracellular)
   Genes: CD630_05570
   KEGG R00962

30. dATP:cytidine 5'-phosphotransferase, EC 2.7.1.48
   H(+) + CMP + dADP <=> dATP + cytidine  (intracellular)
   Genes: CD630_05570
   KEGG R01548

31. dGTP:cytidine 5'-phosphotransferase, EC 2.7.1.48
   2 H(+) + CMP + dGDP <=> cytidine + dGTP(3-)  (intracellular)
   Genes: CD630_05570
   KEGG R02091

32. dTTP:cytidine 5'-phosphotransferase, EC 2.7.1.48
   2 H(+) + dTDP + CMP <=> cytidine + dTTP(3-)  (intracellular)
   Genes: CD630_05570
   KEGG R02096

33. dCTP:cytidine 5'-phosphotransferase, EC 2.7.1.48
   2 H(+) + CMP + dCDP <=> cytidine + dCTP(3-)  (intracellular)
   Genes: CD630_05570
   KEGG R02371

34. Cytidine:orthophosphate alpha-D-ribosyltransferase, EC 2.4.2.2
   cytidine + phosphate <=> alpha-D-ribose 1-phosphate(2-) + cytosine  (intracellular)
   Genes: CD630_12250
   KEGG R02296

35. Cytidine ribohydrolase, EC 3.2.2.1, 3.2.2.3, 3.2.2.8
   H2O + cytidine <=> beta-D-ribose + cytosine  (intracellular)
   Genes: CD630_12250
   KEGG R02137

36. Cytosine aminohydrolase, EC 3.5.4.1
   H(+) + H2O + cytosine <=> NH4(+) + uracil  (intracellular)
   Genes: MetaCyc_GJFE_20_MONOMER
   KEGG R00974

37. Deoxycytidine aminohydrolase, EC 3.5.4.14, 3.5.4.5
   H(+) + H2O + 2'-deoxycytidine <=> NH4(+) + 2'-deoxyuridine  (intracellular)
   Genes: CD630_24380 or MetaCyc_GJFE_3735_MONOMER
   KEGG R02485

38. dCTP aminohydrolase, EC 3.5.4.13, 3.5.4.14
   H(+) + H2O + dCTP(3-) <=> NH4(+) + dUTP(3-)  (intracellular)
   Genes: MetaCyc_GJFE_3735_MONOMER
   KEGG R02325

39. 2'-Deoxyuridine 5'-triphosphate:oxydized-thioredoxin 2'-oxidoreductase, EC 1.17.4.2
   thioredoxin disulfide + H2O + dUTP(3-) <=> UTP (3-) + thioredoxin  (intracellular)
   Genes: CD630_01080
   KEGG R02023

40. 2'-Deoxyuridine 5'-triphosphate:oxydized-thioredoxin 2'-oxidoreductase, EC 1.17.4.2
   thioredoxin + CTP(3-) <=> thioredoxin disulfide + H2O + dCTP(3-)  (intracellular)
   Genes: CD630_01080
   KEGG R02022

41. dCTP:uridine 5'-phosphotransferase, EC 2.7.1.48
   2 H(+) + dCDP + UMP(2-) <=> uridine + dCTP(3-)  (intracellular)
   Genes: CD630_05570
   KEGG R02327

42. Deoxycytidine triphosphate:DNA deoxynucleotidyltransferase (DNA-directed), EC 2.7.7.7
   diphosphate(3-) + DNA <=> dCTP(3-) + DNA  (intracellular)
   Genes: CD630_00160 or CD630_11280 or CD630_13050 or CD630_23940 or CD630_24740 or CD630_33960 or CD630_35490
   KEGG R00377

43. ATP:dCDP phosphotransferase, EC 2.7.4.6
   H(+) + ATP + dCDP <=> dCTP(3-) + ADP  (intracellular)
   KEGG R02326

44. deoxythymidine triphosphate:DNA deoxynucleotidyltransferase (DNA-directed), EC 2.7.7.7
   diphosphate(3-) + DNA <=> dTTP(3-) + DNA  (intracellular)
   Genes: CD630_00160 or CD630_11280 or CD630_13050 or CD630_23940 or CD630_24740 or CD630_33960 or CD630_35490
   KEGG R00378

45. dTTP:uridine 5'-phosphotransferase, EC 2.7.1.48
   2 H(+) + dTDP + UMP(2-) <=> uridine + dTTP(3-)  (intracellular)
   Genes: CD630_05570
   KEGG R02097

46. ATP:dTDP phosphotransferase, EC 2.7.4.6
   H(+) + dTDP + ATP <=> dTTP(3-) + ADP  (intracellular)
   KEGG R02093

47. dATP:uridine 5'-phosphotransferase, EC 2.7.1.48
   H(+) + dADP + UMP(2-) <=> dATP + uridine  (intracellular)
   Genes: CD630_05570
   KEGG R01549

48. dGTP:uridine 5'-phosphotransferase, EC 2.7.1.48
   2 H(+) + dGDP + UMP(2-) <=> uridine + dGTP(3-)  (intracellular)
   Genes: CD630_05570
   KEGG R01880

49. Uridine:phosphate alpha-D-ribosyltransferase, EC 2.4.2.2, 2.4.2.3
   uridine + phosphate <=> uracil + alpha-D-ribose 1-phosphate(2-)  (intracellular)
   Genes: MetaCyc_GJFE_1390_MONOMER
   KEGG R01876

50. uracil hydro-lyase (adding D-ribose 5-phosphate;pseudouridine-5'-phosphate-forming), EC 3.2.-.-, 4.2.1.70
   H2O + pseudouridine 5'-phosphate(2-) <=> uracil + D-ribose 5-phosphate  (intracellular)
   Genes: MetaCyc_GJFE_3848_MONOMER or MetaCyc_GJFE_162_MONOMER or MetaCyc_GJFE_522_MONOMER or MetaCyc_GJFE_1211_MONOMER or MetaCyc_GJFE_2257_MONOMER or MetaCyc_GJFE_2819_MONOMER
   KEGG R01055

51. 2'-Deoxycytidine diphosphate:oxidized-thioredoxin 2'-oxidoreductase, EC 1.17.4.1
   thioredoxin + CDP <=> thioredoxin disulfide + H2O + dCDP  (intracellular)
   Genes: CD630_12610 or CD630_29940 or CD630_29950 or MetaCyc_GJFE_1422_MONOMER
   KEGG R02024

52. ATP:dCMP phosphotransferase, EC 2.7.4.14, 2.7.4.25, 2.7.4.-
   dCDP + ADP <=> dCMP(2-) + ATP  (intracellular)
   Genes: CD630_18160 or MetaCyc_GJFE_2005_MONOMER
   KEGG R01665

53. dCDP nucleotidohydrolase, EC 3.6.1.12, 3.6.1.15, 3.6.1.19, 3.6.1.6, 3.6.1.9
   H2O + dCDP <=> H(+) + dCMP(2-) + phosphate  (intracellular)
   Genes: CD630_18160
   KEGG R01667

54. UTP:RNA uridylyltransferase, EC 2.7.7.48, 2.7.7.52, 2.7.7.6
   diphosphate(3-) + A 3'-phosphopolynucleotide <=> UTP (3-) + A 3'-phosphopolynucleotide  (intracellular)
   Genes: CD630_00660 or CD630_00670 or CD630_00980 or CD630_25871
   KEGG R00443

55. polyribonucleotide:phosphate uridylyltransferase, EC 2.7.7.8
   UDP + A 3'-phosphopolynucleotide <=> A 3'-phosphopolynucleotide + phosphate  (intracellular)
   Genes: CD630_13180
   KEGG R00438

56. CTP:RNA cytidylyltransferase (DNA-directed), EC 2.7.7.48, 2.7.7.6
   A 3'-phosphopolynucleotide + CTP(3-) <=> diphosphate(3-) + A 3'-phosphopolynucleotide  (intracellular)
   Genes: CD630_00660 or CD630_00670 or CD630_00980 or CD630_25871
   KEGG R00442

57. polyribonucleotide:phosphate cytidylyltransferase, EC 2.7.7.8
   CDP + A 3'-phosphopolynucleotide <=> A 3'-phosphopolynucleotide + phosphate  (intracellular)
   Genes: CD630_13180
   KEGG R00440

58. dUTP nucleotidohydrolase, EC 3.6.1.19, 3.6.1.23
   H2O + dUTP(3-) <=> H(+) + diphosphate(3-) + dUMP  (intracellular)
   Genes: CD630_24030 or MetaCyc_GJFE_2617_MONOMER
   KEGG R02100

59. ATP:dUMP phosphotransferase, EC 2.7.4.14, 2.7.4.22, 2.7.4.25, 2.7.4.4, 2.7.4.9, 2.7.4.-
   dUDP + ADP <=> dUMP + ATP  (intracellular)
   Genes: CD630_35500
   KEGG R02098

60. ATP:dUDP phosphotransferase, EC 2.7.4.6
   H(+) + ATP + dUDP <=> dUTP(3-) + ADP  (intracellular)
   KEGG R02331

61. hydrogen-carbonate:L-glutamine amido-ligase (ADP-forming, carbamate-phosphorylating), EC 6.3.5.5
   H2O + 2 ATP + L-glutamine zwitterion + bicarbonate <=> 2 H(+) + carbamoyl phosphate(2-) + 2 ADP + L-glutamate + phosphate  (intracellular)
   Genes: CD630_35880 or CD630_35890 or CD630_35900 or CD630_35910 or MetaCyc_GJFE_3854_MONOMER or MetaCyc_GJFE_3855_MONOMER or MetaCyc_GJFE_3856_MONOMER or MetaCyc_GJFE_3857_MONOMER
   KEGG R00575

62. carbamoyl-phosphate:L-aspartate carbamoyltransferase, EC 2.1.3.2
   H(+) + N-carbamoyl-L-aspartate(2-) + phosphate <=> carbamoyl phosphate(2-) + L-aspartate(1-)  (intracellular)
   Genes: CD630_01840 or MetaCyc_GJFE_296_MONOMER
   KEGG R01397

63. (S)-dihydroorotate:fumarate oxidoreductase, EC 1.3.98.1
   orotate + succinate(2-) <=> (S)-dihydroorotate + fumarate(2-)  (intracellular)
   Genes: CD630_01860 or CD630_20770 or MetaCyc_GJFE_2285_MONOMER or MetaCyc_GJFE_3420_MONOMER
   KEGG R01867

64. (S)-dihydroorotate amidohydrolase, EC 3.5.2.3
   H2O + (S)-dihydroorotate <=> H(+) + N-carbamoyl-L-aspartate(2-)  (intracellular)
   Genes: CD630_15260 or CD630_36430 or MetaCyc_GJFE_1699_MONOMER or MetaCyc_GJFE_3911_MONOMER
   KEGG R01993

65. (S)-dihydroorotate:quinone oxidoreductase, EC 1.3.5.2
   orotate + a quinol <=> a quinone + (S)-dihydroorotate  (intracellular)
   Genes: CD630_01860 or CD630_20770
   KEGG R01868

66. (S)-dihydroorotate:NAD+ oxidoreductase, EC 1.3.1.14, 1.3.3.2, 1.3.99.11
   H(+) + NADH(2-) + orotate <=> (S)-dihydroorotate + NAD(+)  (intracellular)
   Genes: CD630_01860 or CD630_20770 or MetaCyc_GJFE_298_MONOMER or MetaCyc_GJFE_2285_MONOMER or MetaCyc_GJFE_3420_MONOMER
   KEGG R01869

67. ATP:CMP phosphotransferase, EC 2.7.4.14, 2.7.4.25, 2.7.4.3
   CDP + ADP <=> ATP + CMP  (intracellular)
   Genes: CD630_18160 or MetaCyc_GJFE_2005_MONOMER
   KEGG R00512

68. ATP:CDP phosphotransferase, EC 2.7.4.3, 2.7.4.6
   H(+) + CDP + ATP <=> CTP(3-) + ADP  (intracellular)
   KEGG R00570

69. ATP:pseudouridine 5'-phosphotransferase, EC 2.7.1.83
   H(+) + pseudouridine 5'-phosphate(2-) + ADP <=> ATP + pseudouridine  (intracellular)
   KEGG R03315

Genes: CD630_12610, CD630_29940, CD630_29950, MetaCyc_GJFE_3229_MONOMER, MetaCyc_GJFE_3230_MONOMER, CD630_21380, CD630_18160, MetaCyc_GJFE_2348_MONOMER, MetaCyc_GJFE_2005_MONOMER, CD630_00540, MetaCyc_GJFE_108_MONOMER, CD630_35880, CD630_35890, CD630_35900, CD630_35910, MetaCyc_GJFE_3854_MONOMER, MetaCyc_GJFE_3855_MONOMER, MetaCyc_GJFE_3856_MONOMER, MetaCyc_GJFE_3857_MONOMER, CD630_01840, MetaCyc_GJFE_296_MONOMER, CD630_15260, CD630_36430, MetaCyc_GJFE_1699_MONOMER, MetaCyc_GJFE_3911_MONOMER, CD630_01860, CD630_20770, MetaCyc_GJFE_2285_MONOMER, MetaCyc_GJFE_3420_MONOMER, CD630_01870, MetaCyc_GJFE_299_MONOMER, CD630_13180, CD630_00660, CD630_00670, CD630_00980, CD630_25871, CD630_25950, CD630_34790, MetaCyc_GJFE_2818_MONOMER, MetaCyc_GJFE_3737_MONOMER, CD630_05570, MetaCyc_GJFE_690_MONOMER, CD630_20830, CD630_31780, MetaCyc_GJFE_2291_MONOMER, MetaCyc_GJFE_3419_MONOMER, CD630_24380, MetaCyc_GJFE_2653_MONOMER, CD630_12250, CD630_16910, CD630_21170, CD630_23560, MetaCyc_GJFE_1873_MONOMER, MetaCyc_GJFE_2326_MONOMER, MetaCyc_GJFE_2570_MONOMER, CD630_01080, MetaCyc_GJFE_1422_MONOMER, CD630_00160, CD630_11280, CD630_13050, CD630_23940, CD630_24740, CD630_33960, CD630_35490, CD630_18990, CD630_34770, CD630_24030, MetaCyc_GJFE_2617_MONOMER, CD630_35500, MetaCyc_GJFE_3735_MONOMER, CD630_12240, MetaCyc_GJFE_1390_MONOMER, MetaCyc_GJFE_3810_MONOMER, CD630_35920, MetaCyc_GJFE_3858_MONOMER, MetaCyc_GJFE_298_MONOMER, MetaCyc_GJFE_611_MONOMER, MetaCyc_GJFE_20_MONOMER, MetaCyc_GJFE_3848_MONOMER, MetaCyc_GJFE_162_MONOMER, MetaCyc_GJFE_522_MONOMER, MetaCyc_GJFE_1211_MONOMER, MetaCyc_GJFE_2257_MONOMER, MetaCyc_GJFE_2819_MONOMER